Path2Models BMID000000141408: Butanoate metabolism
Organism: Thioalkalimicrobium cyclicum (strain DSM 14477 / JCM 11371 / ALM1)
7 reactions and 14 genes.
The model assigns no subsystems; reactions are grouped by the KEGG pathway of their KEGG reaction, so a group may be only a fragment of its pathway. Arrows are two-way because the pipeline did not curate directions.

reaction | equation | compartment | EC | gene rule | PMID
MNXR4909_i: Succinate-semialdehyde:NAD+ oxidoreductase | 2 H(+) + NADH(2-) + succinate(2-) <-> 4-oxobutanoate + H2O + NAD(+) | intracellular | 1.2.1.16, 1.2.1.24 | Thicy_0297 | -
MNXR4910_i: Succinate-semialdehyde:NADP+ oxidoreductase | 2 H(+) + succinate(2-) + NADPH <-> 4-oxobutanoate + H2O + NADP(+) | intracellular | 1.2.1.16, 1.2.1.79 | Thicy_0297 | -
MNXR2982_i: acetyl-CoA:acetoacetyl-CoA C-acetyltransferase (thioester-hydrolysing, carboxymethyl-forming) | H(+) + CoA + (3S)-3-hydroxy-3-methylglutaryl-CoA(5-) <-> acetoacetyl-CoA(4-) + H2O + acetyl-CoA(4-) | intracellular | 2.3.3.10, 4.1.3.5 | Thicy_1411 | -
MNXR4175_i: Acetyl-CoA:formate C-acetyltransferase | CoA + pyruvate <-> acetyl-CoA(4-) + formate | intracellular | 1.97.1.4, 2.3.1.54 | Thicy_0699 or Thicy_0700 or Thicy_0701 or Thicy_1236 | -
MNXR56605_i: pyruvate:ferredoxin 2-oxidoreductase (CoA-acetylating) | H(+) + CO(2) + reduced ferredoxin + acetyl-CoA(4-) <-> CoA + oxidized ferredoxin + pyruvate | intracellular | 1.2.7.-, 1.2.7.1 | Thicy_0699 or Thicy_0700 or Thicy_0701 or Thicy_1236 | -
MNXR392_i: pyruvate:pyruvate acetaldehydetransferase (decarboxylating) | H(+) + 2 pyruvate <-> CO(2) + 2-acetyllactate | intracellular | 2.2.1.6, 4.1.3.18 | Thicy_0249 or Thicy_0250 or Thicy_1179 or Thicy_1658 | -
MNXR35686_i: Succinate:ubiquinone oxidoreductase | succinate(2-) + Ubiquinone <-> Ubiquinol + fumarate(2-) | intracellular | 1.3.5.1 | Thicy_0875 or Thicy_0876 or Thicy_0877 or Thicy_0878 | -